Nucleotide metabolism - Flagellimonas marinaquae
KEGG pathway maqi01232
Organism: Flagellimonas marinaquae (Prokaryotes > Bacteria > Bacteroidota > Flagellimonas)
Genes are placed on KEGG's reference pathway by orthology. The organism may not use every step.
Class: Pathway map

Deoxyribonucleotide biosynthesis, ADP/GDP/CDP/UDP => dATP/dGTP/dCTP/dUTP (module M00053, complete in this genome)
1. ADP => dADP. dADP + Thioredoxin disulfide + H2O <=> Thioredoxin + ADP (R02017, EC 1.17.4.1). Catalysed by ribonucleoside-diphosphate reductase alpha chain: LDL77_10770; ribonucleoside-diphosphate reductase beta chain: LDL77_10765.
2. dADP <=> dATP. ATP + dADP <=> ADP + dATP (R01137, EC 2.7.4.6). Catalysed by nucleoside-diphosphate kinase: LDL77_02965.
3. New starting compound: GDP => dGDP. dGDP + Thioredoxin disulfide + H2O <=> GDP + Thioredoxin (R02019, EC 1.17.4.1). Catalysed by ribonucleoside-diphosphate reductase alpha chain: LDL77_10770; ribonucleoside-diphosphate reductase beta chain: LDL77_10765.
4. dGDP <=> dGTP. ATP + dGDP <=> ADP + dGTP (R01857, EC 2.7.4.6). Catalysed by nucleoside-diphosphate kinase: LDL77_02965.
5. New starting compound: CDP => dCDP. dCDP + Thioredoxin disulfide + H2O <=> Thioredoxin + CDP (R02024, EC 1.17.4.1). Catalysed by ribonucleoside-diphosphate reductase alpha chain: LDL77_10770; ribonucleoside-diphosphate reductase beta chain: LDL77_10765.
6. dCDP <=> dCTP. ATP + dCDP <=> ADP + dCTP (R02326, EC 2.7.4.6). Catalysed by nucleoside-diphosphate kinase: LDL77_02965.
7. New starting compound: UDP <=> dUDP. dUDP + Thioredoxin disulfide + H2O <=> Thioredoxin + UDP (R02018, EC 1.17.4.1). Catalysed by ribonucleoside-diphosphate reductase alpha chain: LDL77_10770; ribonucleoside-diphosphate reductase beta chain: LDL77_10765.
8. dUDP <=> dUTP. ATP + dUDP <=> ADP + dUTP (R02331, EC 2.7.4.6). Catalysed by nucleoside-diphosphate kinase: LDL77_02965.

Guanine ribonucleotide biosynthesis, IMP => GDP,GTP (module M00050, complete in this genome)
1. IMP => Xanthosine 5'-phosphate. IMP + NAD+ + H2O <=> Xanthosine 5'-phosphate + NADH + H+ (R01130, EC 1.1.1.205). Catalysed by IMP dehydrogenase: guaB (LDL77_03430).
2. Xanthosine 5'-phosphate => GMP. ATP + Xanthosine 5'-phosphate + Ammonia <=> AMP + Diphosphate + GMP (R01230, EC 6.3.5.2). Catalysed by GMP synthase (glutamine-hydrolysing): guaA (LDL77_14265). Alternatively: ATP + Xanthosine 5'-phosphate + L-Glutamine + H2O <=> AMP + Diphosphate + GMP + L-Glutamate (R01231, EC 6.3.5.2). Catalysed by GMP synthase (glutamine-hydrolysing): guaA.
3. GMP <=> GDP. ATP + GMP <=> ADP + GDP (R00332, EC 2.7.4.8). Catalysed by guanylate kinase: gmk (LDL77_09860).
4. GDP <=> GTP. ATP + GDP <=> ADP + GTP (R00330, EC 2.7.4.6). Catalysed by nucleoside-diphosphate kinase: LDL77_02965.

Pyrimidine ribonucleotide biosynthesis, UMP => UDP/UTP,CDP/CTP (module M00052, complete in this genome)
1. UMP <=> UDP. ATP + UMP <=> ADP + UDP (R00158, EC 2.7.4.22). Catalysed by uridylate kinase: pyrH (LDL77_11625).
2. UDP <=> UTP. ATP + UDP <=> ADP + UTP (R00156, EC 2.7.4.6). Catalysed by nucleoside-diphosphate kinase: LDL77_02965.
3. UTP => CTP. ATP + UTP + Ammonia <=> ADP + Orthophosphate + CTP (R00571, EC 6.3.4.2). Catalysed by CTP synthase: LDL77_14310. Alternatively: ATP + UTP + L-Glutamine + H2O <=> ADP + Orthophosphate + CTP + L-Glutamate (R00573, EC 6.3.4.2). Catalysed by CTP synthase: LDL77_14310.
4. CTP <=> CDP. ATP + CDP <=> ADP + CTP (R00570, EC 2.7.4.6). Catalysed by nucleoside-diphosphate kinase: LDL77_02965.

Adenine ribonucleotide biosynthesis, IMP => ADP,ATP (module M00049, complete in this genome)
1. IMP => N6-(1,2-Dicarboxyethyl)-AMP. GTP + IMP + L-Aspartate <=> GDP + Orthophosphate + N6-(1,2-Dicarboxyethyl)-AMP (R01135, EC 6.3.4.4). Catalysed by adenylosuccinate synthase: LDL77_01925, LDL77_03030.
2. N6-(1,2-Dicarboxyethyl)-AMP => AMP. N6-(1,2-Dicarboxyethyl)-AMP <=> Fumarate + AMP (R01083, EC 4.3.2.2). Catalysed by adenylosuccinate lyase: purB (LDL77_00260).
3. AMP <=> ADP. ATP + AMP <=> 2 ADP (R00127, EC 2.7.4.3). Catalysed by adenylate kinase: LDL77_05280.
4. ADP <=> ATP. ATP + NDP <=> ADP + Nucleoside triphosphate (R00331, EC 2.7.4.6). Catalysed by nucleoside-diphosphate kinase: LDL77_02965.

Pyrimidine deoxyribonucleotide biosynthesis, UDP => dTTP (module M00938, partly present)
1. UDP <=> dUDP. Reaction R02018 (LDL77_10770, LDL77_10765), as in step 7 of module M00053.
2. dUDP <=> dUTP. Reaction R02331 (LDL77_02965), as in step 8 of module M00053.
3. dUTP => dUMP. dUTP + H2O <=> dUMP + Diphosphate (R02100, EC 3.6.1.23). Catalysed by dUTP diphosphatase: dut (LDL77_09265).
4. dUMP => dTMP. dUMP + 5,10-Methylenetetrahydrofolate <=> Dihydrofolate + dTMP (R02101, EC 2.1.1.45). Catalysed by thymidylate synthase: LDL77_12300.
5. dTMP => dTDP. Reaction R02094. No gene is listed for this step.
6. dTDP <=> dTTP. ATP + dTDP <=> ADP + dTTP (R02093, EC 2.7.4.6). Catalysed by nucleoside-diphosphate kinase: LDL77_02965.

Guanine ribonucleotide degradation, GMP => Urate (module M00959, partly present)
1. GMP => Guanosine. GMP + H2O <=> Guanosine + Orthophosphate (R01227, EC 3.1.3.5). Catalysed by 5'-nucleotidase: LDL77_19765; 5'/3'-nucleotidase: surE (LDL77_06270).
2. Guanosine <=> Guanine. Guanosine + Orthophosphate <=> Guanine + alpha-D-Ribose 1-phosphate (R02147, EC 2.4.2.1). Catalysed by purine-nucleoside phosphorylase: LDL77_06560; purine-nucleoside phosphorylase: deoD (LDL77_13815).
3. Guanine => Xanthine. Reaction R01676. No gene is listed for this step.
4. Xanthine => Urate. Reaction R02103 or R02107. No gene is listed for this step.

Further reactions
IMP => Inosine. IMP + H2O <=> Inosine + Orthophosphate (R01126, EC 3.1.3.5). Catalysed by 5'-nucleotidase: LDL77_19765; 5'/3'-nucleotidase: surE.
AMP => Adenosine. AMP + H2O <=> Adenosine + Orthophosphate (R00183, EC 3.1.3.5). Catalysed by 5'-nucleotidase: LDL77_19765; 5'/3'-nucleotidase: surE.
Inosine <=> Hypoxanthine. Inosine + Orthophosphate <=> Hypoxanthine + alpha-D-Ribose 1-phosphate (R01863, EC 2.4.2.1). Catalysed by purine-nucleoside phosphorylase: LDL77_06560; purine-nucleoside phosphorylase: deoD.
Adenine <=> AMP. AMP + Diphosphate <=> Adenine + 5-Phospho-alpha-D-ribose 1-diphosphate (R00190, EC 2.4.2.7). Catalysed by adenine phosphoribosyltransferase: LDL77_03945.
dGTP => Deoxyguanosine. dGTP + H2O <=> Deoxyguanosine + Triphosphate (R01856, EC 3.1.5.1). Catalysed by dGTPase: dgt (LDL77_09885).
dGMP => Deoxyguanosine. dGMP + H2O <=> Deoxyguanosine + Orthophosphate (R01968, EC 3.1.3.5). Catalysed by 5'-nucleotidase: LDL77_19765; 5'/3'-nucleotidase: surE.
Deoxyguanosine <=> Guanine. Deoxyguanosine + Orthophosphate <=> Guanine + 2-Deoxy-D-ribose 1-phosphate (R01969, EC 2.4.2.1). Catalysed by purine-nucleoside phosphorylase: LDL77_06560; purine-nucleoside phosphorylase: deoD.
dGMP <=> dGDP. ATP + dGMP <=> ADP + dGDP (R02090, EC 2.7.4.8). Catalysed by guanylate kinase: gmk.
Uracil => UMP. UMP + Diphosphate <=> Uracil + 5-Phospho-alpha-D-ribose 1-diphosphate (R00966, EC 2.4.2.9). Catalysed by uracil phosphoribosyltransferase: upp (LDL77_16410); pyrimidine operon attenuation protein / uracil phosphoribosyltransferase: LDL77_14060, pyrR (LDL77_14570).
UMP => Uridine. UMP + H2O <=> Uridine + Orthophosphate (R00963, EC 3.1.3.5). Catalysed by 5'-nucleotidase: LDL77_19765; 5'/3'-nucleotidase: surE.
Uridine => UMP. ATP + Uridine <=> ADP + UMP (R00964, EC 2.7.1.48). Catalysed by uridine kinase: udk (LDL77_02860).
Uridine => UMP. GTP + Uridine <=> GDP + UMP (R00968, EC 2.7.1.48). Catalysed by uridine kinase: udk.
Uridine <=> Uracil. Uridine + Orthophosphate <=> Uracil + alpha-D-Ribose 1-phosphate (R01876, EC 2.4.2.3). Catalysed by uridine phosphorylase: LDL77_18545.
CMP => Cytidine. CMP + H2O <=> Cytidine + Orthophosphate (R00511, EC 3.1.3.5). Catalysed by 5'-nucleotidase: LDL77_19765; 5'/3'-nucleotidase: surE.
Cytidine => CMP. ATP + Cytidine <=> ADP + CMP (R00513, EC 2.7.1.48). Catalysed by uridine kinase: udk.
CMP <=> CDP. ATP + CMP <=> ADP + CDP (R00512, EC 2.7.4.25). Catalysed by CMP/dCMP kinase: cmk (LDL77_14525).
Cytidine => CMP. GTP + Cytidine <=> GDP + CMP (R00517, EC 2.7.1.48). Catalysed by uridine kinase: udk.
Cytidine => Uridine. Cytidine + H2O <=> Uridine + Ammonia (R01878, EC 3.5.4.5). Catalysed by cytidine deaminase: cdd (LDL77_05400).
dCMP => dUMP. dCMP + H2O <=> dUMP + Ammonia (R01663, EC 3.5.4.12). Catalysed by dCMP deaminase: LDL77_09760.
dUMP => Deoxyuridine. dUMP + H2O <=> Deoxyuridine + Orthophosphate (R02102, EC 3.1.3.5). Catalysed by 5'-nucleotidase: LDL77_19765; 5'/3'-nucleotidase: surE.
Deoxyuridine => dUMP. ATP + Deoxyuridine <=> ADP + dUMP (R02099, EC 2.7.1.21). Catalysed by thymidine kinase: LDL77_08085.
dCMP => Deoxycytidine. dCMP + H2O <=> Deoxycytidine + Orthophosphate (R01664, EC 3.1.3.5). Catalysed by 5'-nucleotidase: LDL77_19765; 5'/3'-nucleotidase: surE.
Deoxycytidine => dCMP. ATP + Deoxycytidine <=> ADP + dCMP (R01666, EC 2.7.1.74). Catalysed by deoxyadenosine/deoxycytidine kinase: LDL77_12360.
dCMP <=> dCDP. ATP + dCMP <=> ADP + dCDP (R01665, EC 2.7.4.25). Catalysed by CMP/dCMP kinase: cmk.
Deoxycytidine => Deoxyuridine. Deoxycytidine + H2O <=> Deoxyuridine + Ammonia (R02485, EC 3.5.4.5). Catalysed by cytidine deaminase: cdd.
dTMP => Thymidine. dTMP + H2O <=> Thymidine + Orthophosphate (R01569, EC 3.1.3.5). Catalysed by 5'-nucleotidase: LDL77_19765; 5'/3'-nucleotidase: surE.
Thymidine => dTMP. ATP + Thymidine <=> ADP + dTMP (R01567, EC 2.7.1.21). Catalysed by thymidine kinase: LDL77_08085.
Thymidine <=> Thymine. Thymidine + Orthophosphate <=> Thymine + 2-Deoxy-D-ribose 1-phosphate (R01570, EC 2.4.2.4). Catalysed by thymidine phosphorylase: LDL77_01750.
dTTP => dTMP. dTTP + H2O <=> dTMP + Diphosphate (R11323, EC 3.6.1.-). Catalysed by nucleoside triphosphate pyrophosphatase: LDL77_17395.
Adenosine <=> Adenine. Adenosine + Orthophosphate <=> Adenine + alpha-D-Ribose 1-phosphate (R01561, EC 2.4.2.1). Catalysed by purine-nucleoside phosphorylase: LDL77_06560; purine-nucleoside phosphorylase: deoD.
Xanthosine 5'-phosphate => Xanthosine. Xanthosine 5'-phosphate + H2O <=> Xanthosine + Orthophosphate (R02719, EC 3.1.3.5). Catalysed by 5'-nucleotidase: LDL77_19765; 5'/3'-nucleotidase: surE.
Xanthosine <=> Xanthine. Xanthosine + Orthophosphate <=> Xanthine + alpha-D-Ribose 1-phosphate (R02297, EC 2.4.2.1). Catalysed by purine-nucleoside phosphorylase: LDL77_06560; purine-nucleoside phosphorylase: deoD.
UTP => UMP. UTP + H2O <=> UMP + Diphosphate (R00662, EC 3.6.1.-). Catalysed by nucleoside triphosphate pyrophosphatase: LDL77_17395.
CTP => CMP. CTP + H2O <=> CMP + Diphosphate (R00515, EC 3.6.1.-). Catalysed by nucleoside triphosphate pyrophosphatase: LDL77_17395.
XTP => Xanthosine 5'-phosphate. XTP + H2O <=> Xanthosine 5'-phosphate + Diphosphate (R02720, EC 3.6.1.66). Catalysed by XTP/dITP diphosphohydrolase: LDL77_00185.
dIDP <=> dITP. ATP + dIDP <=> ADP + dITP (R03530, EC 2.7.4.6). Catalysed by nucleoside-diphosphate kinase: LDL77_02965.
dITP => 2'-Deoxyinosine 5'-phosphate. dITP + H2O <=> 2'-Deoxyinosine 5'-phosphate + Diphosphate (R03531, EC 3.6.1.66). Catalysed by XTP/dITP diphosphohydrolase: LDL77_00185.
2'-Deoxyinosine 5'-phosphate => Deoxyinosine. 2'-Deoxyinosine 5'-phosphate + H2O <=> Deoxyinosine + Orthophosphate (R12958, EC 3.1.3.5). Catalysed by 5'-nucleotidase: LDL77_19765; 5'/3'-nucleotidase: surE.
Deoxyinosine <=> Hypoxanthine. Deoxyinosine + Orthophosphate <=> Hypoxanthine + 2-Deoxy-D-ribose 1-phosphate (R02748, EC 2.4.2.1). Catalysed by purine-nucleoside phosphorylase: LDL77_06560; purine-nucleoside phosphorylase: deoD.
IDP <=> ITP. ATP + IDP <=> ADP + ITP (R00722, EC 2.7.4.6). Catalysed by nucleoside-diphosphate kinase: LDL77_02965.
dAMP <=> dADP. ATP + dAMP <=> ADP + dADP (R01547, EC 2.7.4.3). Catalysed by adenylate kinase: LDL77_05280.
dAMP => Deoxyadenosine. dAMP + H2O <=> Deoxyadenosine + Orthophosphate (R02088, EC 3.1.3.5). Catalysed by 5'-nucleotidase: LDL77_19765; 5'/3'-nucleotidase: surE.
Deoxyadenosine => dAMP. ATP + Deoxyadenosine <=> ADP + dAMP (R02089, EC 2.7.1.76). Catalysed by deoxyadenosine/deoxycytidine kinase: LDL77_12360.
Deoxyadenosine <=> Adenine. Deoxyadenosine + Orthophosphate <=> Adenine + 2-Deoxy-D-ribose 1-phosphate (R02557, EC 2.4.2.1). Catalysed by purine-nucleoside phosphorylase: LDL77_06560; purine-nucleoside phosphorylase: deoD.

Modules complete in this genome
Adenine ribonucleotide biosynthesis, IMP => ADP,ATP (M00049)
Guanine ribonucleotide biosynthesis, IMP => GDP,GTP (M00050)
Pyrimidine ribonucleotide biosynthesis, UMP => UDP/UTP,CDP/CTP (M00052)
Deoxyribonucleotide biosynthesis, ADP/GDP/CDP/UDP => dATP/dGTP/dCTP/dUTP (M00053)
